Novobiocin biosynthesis - Thermoanaerobacter sp. X513
KEGG pathway thx00401
Organism: Thermoanaerobacter sp. X513 (Prokaryotes > Bacteria > Clostridia > Thermoanaerobacter)
Projected from a reference pathway through KEGG orthologs, so not all of it need apply to this organism.
Class: Metabolism > Biosynthesis of other secondary metabolites

## Reactions
L-Tyrosine <=> 3-(4-Hydroxyphenyl)pyruvate. L-Tyrosine + 2-Oxoglutarate <=> 3-(4-Hydroxyphenyl)pyruvate + L-Glutamate (R00734, EC 2.6.1.1, 2.6.1.9). Catalysed by aspartate aminotransferase: Thet_1279; histidinol-phosphate aminotransferase: Thet_1914.
Prephenate => 3-(4-Hydroxyphenyl)pyruvate. Prephenate + NAD+ <=> 3-(4-Hydroxyphenyl)pyruvate + CO2 + NADH + H+ (R01728, EC 1.3.1.12). Catalysed by prephenate dehydrogenase: Thet_1476.
